One subsystem of AGORA2 Lactobacillus acidophilus NCFM, a genome-scale metabolic model of Lactobacillus acidophilus NCFM, version 2.01: 4 reactions and 3 genes.
Reactions are grouped by the subsystem they have in other AGORA2 strains.

1. thiazole phosphate synthesis
   ATP + L-cysteine + 1-deoxy-D-xylulose 5-phosphate + L-tyrosine -> 4-Hydroxy-benzyl alcohol + 4-Methyl-5-(2-phosphoethyl)-thiazole + L-alanine + AMP + Carbon dioxide + Water + proton + Diphosphate  (cytoplasm)
   Genes: 272621.20.peg.764 or 272621.20.peg.1135

2. Thiamin Pyrophosphokinase (Ec 2.7.6.2)
   ATP + Thiamin -> AMP + proton + Thiamine diphosphate  (cytoplasm)
   Genes: 272621.20.peg.1264

3. thiamine kinase, EC 2.7.1.89
   ATP + Thiamin -> ADP + proton + Thiamin monophosphate  (cytoplasm)

4. thiamine-phosphate kinase, EC 2.7.4.16
   ATP + Thiamin monophosphate -> ADP + Thiamine diphosphate  (cytoplasm)

Subsystem: Thiamine metabolism